One subsystem of The Consensus Genome-Scale Metabolic Model of Yeast (hongzhonglu/digital_cell_course), a genome-scale metabolic model of Saccharomyces cerevisiae S288C: 6 reactions.

reaction | equation | compartment | EC | gene rule | PMID
H2O transport, cytoplasm-Golgi membrane | H2O [cytoplasm] ⇌ H2O [Golgi membrane] | several | - | - | -
phosphate transport, cytoplasm-Golgi membrane | phosphate [cytoplasm] ⇌ phosphate [Golgi membrane] | several | - | - | -
H+ transport, cytoplasm-Golgi membrane | H+ [cytoplasm] ⇌ H+ [Golgi membrane] | several | - | - | -
carbon dioxide transport, cytoplasm-Golgi membrane | CO2 [cytoplasm] ⇌ CO2 [Golgi membrane] | several | - | - | -
ATP transport, cytoplasm-Golgi membrane | ATP [cytoplasm] ⇌ ATP [Golgi membrane] | several | - | - | -
ADP transport, cytoplasm-Golgi membrane | ADP [cytoplasm] ⇌ ADP [Golgi membrane] | several | - | - | -

Subsystem: Transport [c, gm]